Organism: Bos taurus
Category: Metabolic

## Summary
A triglyceride (TG, triacylglycerol, TAG, or triacylglyceride) is an ester derived from glycerol and three fatty acids. Triglycerides are the main constituents of body fat in humans and other animals, as well as vegetable fat. They are also present in the blood to enable the bidirectional transference of adipose fat and blood glucose from the liver, and are a major component of human skin oils (Wikipedia). De novo biosynthesis of triglycerides is also known as the phosphatidic acid pathway, and it is mainly associated with the liver and adipose tissue. All membrane-localized enzymes are coloured dark green in the image. First, dihydroxyacetone phosphate (or glycerone phosphate) from glycolysis is used by the cytosolic enzyme glycerol-3-phosphate dehydrogenase [NAD(+)] to synthesize sn-glycerol 3-phosphate. Second, the mitochondrial outer membrane enzyme glycerol-3-phosphate acyltransferase esterifies an acyl-group to the sn-1 position of sn-glycerol 3-phosphate to form 1-acyl-sn-glycerol 3-phosphate (lysophosphatidic acid or LPA). The next three steps are localized to the endoplasmic reticulum membrane. The enzyme 1-acyl-sn-glycerol-3-phosphate acyltransferase converts LPA into phosphatidic acid (1,2-diacyl-sn-glycerol 3-phosphate) by esterifying an acyl-group to the sn-2 position of the glycerol backbone. Next, magnesium-dependent phosphatidate phosphatase catalyzes the conversion of phosphatidic acid into diacylglycerol. Last, the enzyme diacylglycerol O-acyltransferase synthesizes triacylglycerol from diacylglycerol and a fatty acyl-CoA.

## Reactions
1. NADH + Dihydroxyacetone phosphate + Hydrogen Ion => NAD + Glycerol 3-phosphate; catalysed by Glycerol-3-phosphate dehydrogenase [NAD(+)], cytoplasmic (GPD1)
2. Oleoyl-CoA + Glycerol 3-phosphate => Coenzyme A + LPA(18:1(9Z)/0:0); catalysed by Dihydroxyacetone phosphate acyltransferase (GNPAT)
3. Transport: LPA(18:1(9Z)/0:0) [Mitochondrial Outer Membrane] => LPA(18:1(9Z)/0:0) [Endoplasmic Reticulum Membrane]
4. LPA(18:1(9Z)/0:0) + Eicosatetraenoyl-CoA => Coenzyme A + PA(18:1(9Z)/20:4(8Z,11Z,14Z,17Z)); catalysed by 1-acyl-sn-glycerol-3-phosphate acyltransferase alpha (AGPAT1)
5. Water + PA(18:1(9Z)/20:4(8Z,11Z,14Z,17Z)) => DG(18:1(9Z)/20:4(8Z,11Z,14Z,17Z)/0:0) + Phosphate; catalysed by Lipin 1 (LPIN1)
6. DG(18:1(9Z)/20:4(8Z,11Z,14Z,17Z)/0:0) + Docosanoyl-CoA => Coenzyme A + TG(18:1(9Z)/20:4(8Z,11Z,14Z,17Z)/22:0); catalysed by Diacylglycerol O-acyltransferase 1 (DGAT1)

## Linked pathways
Glycolysis via Dihydroxyacetone phosphate

## Proteins
Glycerol-3-phosphate dehydrogenase [NAD(+)], cytoplasmic (GPD1, Q5EA88); Dihydroxyacetone phosphate acyltransferase (GNPAT, A4IF87); Lipin 1 (LPIN1, E1BPE8); Diacylglycerol O-acyltransferase 1 (DGAT1, Q8MK44); 1-acyl-sn-glycerol-3-phosphate acyltransferase alpha (AGPAT1, Q95JH2)

## Metabolites
Coenzyme A; DG(18:1(9Z)/20:4(8Z,11Z,14Z,17Z)/0:0); Dihydroxyacetone phosphate; Docosanoyl-CoA; Eicosatetraenoyl-CoA; Glycerol 3-phosphate; Hydrogen Ion; LPA(18:1(9Z)/0:0); NAD; NADH; Oleoyl-CoA; PA(18:1(9Z)/20:4(8Z,11Z,14Z,17Z)); Phosphate; TG(18:1(9Z)/20:4(8Z,11Z,14Z,17Z)/22:0); Water

Pathway: De Novo Triacylglycerol Biosynthesis TG(18:1(9Z)/20:4(8Z,11Z,14Z,17Z)/22:0) (SMP0075316, PW076332)